Aminoacyl-tRNA biosynthesis in Cutibacterium acnes KPA171202
Subsystem of 267747.3 (emmamglass/PATHGENN), a genome-scale metabolic model of Cutibacterium acnes KPA171202. It holds 20 reactions and 31 genes.
The model file names no subsystems; reactions are grouped by the subsystem or pathway that their identifiers have in BiGG, VMH, KEGG or MetaCyc, so a group may be only a fragment of its pathway.
The model names genes by KEGG entries, such as gxl:H845_2502. These are probably homologs, not this organism's own genes.

1. Isoleucyl-tRNA synthetase (rxn30401_c), EC 6.1.1.5
   L-Isoleucine + tRNA(Ile) + ATP <-> AMP + L-Isoleucyl-tRNA(Ile) + PPi + H+  (cytosol)
   Genes: gxl:H845_2502 or pac:PPA0216

2. L-Serine:tRNA(Ser) ligase (AMP-forming) (rxn06446_c), EC 6.1.1.11
   tRNA(Ser) + ATP + L-Serine <-> L-Seryl-tRNA(Ser) + PPi + AMP + 2 H+  (cytosol)
   Genes: pac:PPA2219

3. Aspartyl-tRNA synthetase (rxn30161_c), EC 6.1.1.12, 6.1.1.23
   tRNA(Asp) + ATP + L-Aspartate <-> L-Aspartyl-tRNA(Asp) + PPi + AMP + H+  (cytosol)
   Genes: pac:PPA1175 or sna:Snas_2521

4. L-Lysine:tRNALys ligase (AMP-forming) (rxn30164_c), EC 6.1.1.6
   L-Lysine + tRNA(Lys) + ATP <-> L-Lysyl-tRNA + PPi + AMP  (cytosol)
   Genes: pac:PPA0181 or pac:PPA1621 or sng:SNE_A16900

5. L-Tryptophan -tRNA(Trp) ligase (AMP-forming) (rxn30443_c), EC 6.1.1.2
   L-Tryptophan + tRNA(Trp) + ATP <-> L-Tryptophanyl-tRNA(Trp) + PPi + AMP + H+  (cytosol)
   Genes: mtuh:I917_23420 or pac:PPA1327

6. Glycine:tRNA(Gly) ligase (AMP-forming) (rxn35213_c), EC 6.1.1.14
   tRNA(Gly) + ATP + Glycine <-> Glycyl-tRNA(Gly) + PPi + AMP + H+  (cytosol)
   Genes: pav:TIA2EST22_04715

7. Histidyl-tRNA synthetase (rxn30394_c), EC 6.1.1.21
   L-Histidine + tRNA(His) + ATP <-> L-Histidyl-tRNA(His) + PPi + AMP + H+  (cytosol)
   Genes: pac:PPA1169

8. L-Tyrosine:tRNA(Tyr) ligase (AMP-forming) (rxn30167_c), EC 6.1.1.1
   L-Tyrosine + tRNA(Tyr) + ATP <-> L-Tyrosyl-tRNA(Tyr) + PPi + AMP + H+  (cytosol)
   Genes: mbc:MYB_02065 or pac:PPA1404

9. L-Phenylalanine:tRNA(Ala) ligase (AMP-forming) (rxn30163_c), EC 6.1.1.20
   tRNA(Phe) + ATP + L-Phenylalanine <-> L-Phenylalanyl-tRNA(Phe) + PPi + AMP + H+  (cytosol)
   Genes: kit:CFP65_1165 or pac:PPA1408 or pac:PPA1409

10. L-Proline:tRNA(Pro) ligase (AMP-forming) (rxn06445_c), EC 6.1.1.15
   tRNA(Pro) + ATP + L-Proline <-> L-Prolyl-tRNA(Pro) + PPi + AMP + 2 H+  (cytosol)
   Genes: arh:AHiyo8_14170 or pac:PPA1499

11. L-Valine:tRNAVal ligase (AMP-forming) (rxn35534_c), EC 6.1.1.9
   L-Valine + tRNA(Val) + ATP <-> L-Valyl-tRNA(Val) + PPi + AMP + H+  (cytosol)
   Genes: pac:PPA1568

12. L-Methionine:tRNAMet ligase (AMP-forming) (rxn30165_c), EC 6.1.1.10
   tRNA(Met) + ATP + L-Methionine <-> PPi + AMP + H+ + L-Methionyl-tRNA  (cytosol)
   Genes: pac:PPA1728

13. L-Threonine:tRNA(Thr) ligase (AMP-forming) (rxn30166_c), EC 6.1.1.3
   L-Threonine + tRNA(Thr) + ATP <-> L-Threonyl-tRNA(Thr) + PPi + AMP + 2 H+  (cytosol)
   Genes: pac:PPA1076

14. Arginyl-tRNA synthetase (rxn30352_c), EC 6.1.1.19
   tRNA(Arg) + ATP + L-Arginine <-> L-Arginyl-tRNA + PPi + AMP + H+  (cytosol)
   Genes: pcn:TIB1ST10_10820

15. Alanine---Trna Ligase (rxn34556_c), EC 6.1.1.7
   tRNA(Ala) + ATP + L-Alanine <-> L-Alanyl-tRNA + PPi + AMP + H+  (cytosol)
   Genes: pac:PPA1178

16. L-Cysteine:tRNA(Cys) ligase (AMP-forming) (rxn06435_c), EC 6.1.1.16
   tRNA(Cys) + ATP + L-Cysteine <-> L-Cysteinyl-tRNA(Cys) + PPi + AMP + H+  (cytosol)
   Genes: pac:PPA0384

17. L-Leucine:tRNA(Leu) ligase (AMP-forming) (rxn30168_c), EC 6.1.1.4
   tRNA(Leu) + ATP + L-Leucine <-> PPi + AMP + H+ + L-Leucyl-tRNA  (cytosol)
   Genes: pac:PPA0893

18. Glu-Trna(Gln):L-Glutamine Amido-Ligase(Adp-Forming) (rxn10534_c), EC 6.3.5.7
   Glu-tRNA(Gln) + H2O + ATP + L-Glutamine <-> Gln-tRNA(Gln) + ADP + Phosphate + L-Glutamate + H+  (cytosol)
   Genes: era:ERE_19120 or pak:HMPREF0675_4184 or pac:PPA1124 or pac:PPA1123

19. Asp-tRNA(Asn):L-glutamine amido-ligase (ADP-forming) (rxn11595_c), EC 6.3.5.6
   Asn-tRNA(Asn) + ADP + Phosphate + L-Glutamate + 2 H+ <-> Asp-tRNA(Asn) + H2O + ATP + L-Glutamine  (cytosol)
   Genes: era:ERE_19120 or pak:HMPREF0675_4184 or pac:PPA1124 or pac:PPA1123

20. L-Glutamine:tRNA(Gln) ligase (AMP-forming) (rxn06437_c), EC 6.1.1.18
   tRNA(Gln) + ATP + L-Glutamine <-> Gln-tRNA(Gln) + PPi + AMP + H+  (cytosol)
   Genes: pac:PPA1870